A KEGG organism pathway
Organism: Antechinus flavipes (yellow-footed antechinus) (Eukaryotes > Animals > Mammals > other Metatheria) (part 1 of 2)
The steps and any description are KEGG's general ones. This genome's genes are matched to them by orthology.

## Reaction sequence 1
(1) Acetyl-CoA <=> Acetoacetyl-CoA. 2 Acetyl-CoA <=> CoA + Acetoacetyl-CoA (R00238, EC 2.3.1.16, 2.3.1.9). Catalysed by acetyl-CoA C-acetyltransferase: ACAT1 (127554956), ACAT2 (127562380); acetyl-CoA acyltransferase 2: ACAA2 (127543507); acetyl-CoA acyltransferase: HADHB (127548773); acetyl-CoA acyltransferase 1: ACAA1 (127549733).
(2) Acetoacetyl-CoA + Acetyl-CoA <=> (S)-3-Hydroxy-3-methylglutaryl-CoA. (S)-3-Hydroxy-3-methylglutaryl-CoA + CoA <=> Acetyl-CoA + H2O + Acetoacetyl-CoA (R01978, EC 2.3.3.10). Catalysed by hydroxymethylglutaryl-CoA synthase: HMGCS1 (127556972), HMGCS2 (127559193).
(3) (S)-3-Hydroxy-3-methylglutaryl-CoA <=> (R)-Mevalonate. (R)-Mevalonate + CoA + 2 NADP+ <=> (S)-3-Hydroxy-3-methylglutaryl-CoA + 2 NADPH + 2 H+ (R02082, EC 1.1.1.34). Catalysed by hydroxymethylglutaryl-CoA reductase (NADPH): HMGCR (127558817).
(4) (R)-Mevalonate <=> (R)-5-Phosphomevalonate. ATP + (R)-Mevalonate <=> ADP + (R)-5-Phosphomevalonate (R02245, EC 2.7.1.36). Catalysed by mevalonate kinase: MVK (127545600).
(5) (R)-5-Phosphomevalonate <=> (R)-5-Diphosphomevalonate. ATP + (R)-5-Phosphomevalonate <=> ADP + (R)-5-Diphosphomevalonate (R03245, EC 2.7.4.2). Catalysed by phosphomevalonate kinase: PMVK (127559848).
(6) (R)-5-Diphosphomevalonate <=> Isopentenyl diphosphate. ATP + (R)-5-Diphosphomevalonate <=> ADP + Orthophosphate + Isopentenyl diphosphate + CO2 (R01121, EC 4.1.1.33). Catalysed by diphosphomevalonate decarboxylase: MVD (127547796).
(7) Isopentenyl diphosphate <=> Dimethylallyl diphosphate (R01123, EC 5.3.3.2). Catalysed by isopentenyl-diphosphate Delta-isomerase: IDI1 (127564391).

## Reaction sequence 2
(1) Dimethylallyl diphosphate + Isopentenyl diphosphate <=> Geranyl diphosphate. Dimethylallyl diphosphate + Isopentenyl diphosphate <=> Diphosphate + Geranyl diphosphate (R01658, EC 2.5.1.1). Catalysed by farnesyl diphosphate synthase: FDPS (127559814); geranylgeranyl diphosphate synthase, type III: GGPS1 (127559641).
(2) Geranyl diphosphate + Isopentenyl diphosphate <=> trans,trans-Farnesyl diphosphate. Geranyl diphosphate + Isopentenyl diphosphate <=> Diphosphate + trans,trans-Farnesyl diphosphate (R02003, EC 2.5.1.10). Catalysed by farnesyl diphosphate synthase: FDPS; geranylgeranyl diphosphate synthase, type III: GGPS1.
(3) trans,trans-Farnesyl diphosphate + Isopentenyl diphosphate <=> Geranylgeranyl diphosphate. trans,trans-Farnesyl diphosphate + Isopentenyl diphosphate <=> Diphosphate + Geranylgeranyl diphosphate (R02061, EC 2.5.1.29). Catalysed by geranylgeranyl diphosphate synthase, type III: GGPS1.

## Reaction sequence 3 (genes listed for only part of it)
(1) trans,trans-Farnesyl diphosphate <=> Presqualene diphosphate. 2 trans,trans-Farnesyl diphosphate <=> Diphosphate + Presqualene diphosphate (R00702, EC 2.5.1.21). Catalysed by farnesyl-diphosphate farnesyltransferase: FDFT1 (127548523).
(2) Presqualene diphosphate <=> Squalene. Presqualene diphosphate + NADPH + H+ <=> Diphosphate + Squalene + NADP+ (R02872, EC 2.5.1.21). Catalysed by farnesyl-diphosphate farnesyltransferase: FDFT1.
(3) Squalene <=> (S)-2,3-Epoxysqualene. Squalene + Oxygen + [Reduced NADPH---hemoprotein reductase] <=> (S)-2,3-Epoxysqualene + [Oxidized NADPH---hemoprotein reductase] + H2O (R02874, EC 1.14.14.17). Catalysed by squalene monooxygenase: SQLE (127544441).
(4) (S)-2,3-Epoxysqualene <=> Lanosterol (R03199, EC 5.4.99.7). Catalysed by lanosterol synthase: LSS (127562541).
(5) Lanosterol <=> 4,4-Dimethyl-5alpha-cholesta-8,14,24-trien-3beta-ol. Lanosterol + 3 [Reduced NADPH---hemoprotein reductase] + 3 Oxygen <=> 4,4-Dimethyl-5alpha-cholesta-8,14,24-trien-3beta-ol + Formate + 3 [Oxidized NADPH---hemoprotein reductase] + 4 H2O (R05640, EC 1.14.14.154). Catalysed by sterol 14alpha-demethylase: 127564782.
(6) 4,4-Dimethyl-5alpha-cholesta-8,14,24-trien-3beta-ol <=> 14-Demethyllanosterol. 14-Demethyllanosterol + NADP+ <=> 4,4-Dimethyl-5alpha-cholesta-8,14,24-trien-3beta-ol + NADPH + H+ (R05639, EC 1.3.1.70). Catalysed by Delta14-sterol reductase: TM7SF2 (127540941); Delta14-sterol reductase (lamin-B receptor): LBR (127559534).
(7) 14-Demethyllanosterol <=> 4alpha-Methylzymosterol-4-carboxylate. 14-Demethyllanosterol + 6 Ferrocytochrome b5 + 3 Oxygen + 6 H+ <=> 4alpha-Methylzymosterol-4-carboxylate + 6 Ferricytochrome b5 + 4 H2O (R07509, EC 1.14.18.9). Catalysed by methylsterol monooxygenase: MSMO1 (127539896).
(8) 4alpha-Methylzymosterol-4-carboxylate <=> 3-Keto-4-methylzymosterol. 4alpha-Methylzymosterol-4-carboxylate + NADP+ <=> 3-Keto-4-methylzymosterol + NADPH + H+ + CO2 (R07494, EC 1.1.1.170). Catalysed by sterol-4alpha-carboxylate 3-dehydrogenase (decarboxylating): NSDHL (127542910).
(9) 3-Keto-4-methylzymosterol <=> 4alpha-Methylzymosterol. 3-Keto-4-methylzymosterol + NADPH + H+ <=> 4alpha-Methylzymosterol + NADP+ (R07495, EC 1.1.1.270). Catalysed by 17beta-estradiol 17-dehydrogenase / 3beta-hydroxysteroid 3-dehydrogenase: HSD17B7 (127562983).
(10) 4alpha-Methylzymosterol <=> 4alpha-Carboxy-5alpha-cholesta-8,24-dien-3beta-ol. 4alpha-Methylzymosterol + 6 Ferrocytochrome b5 + 3 Oxygen + 6 H+ <=> 4alpha-Carboxy-5alpha-cholesta-8,24-dien-3beta-ol + 6 Ferricytochrome b5 + 4 H2O (R12403, EC 1.14.18.9). Catalysed by methylsterol monooxygenase: MSMO1.
(11) 4alpha-Carboxy-5alpha-cholesta-8,24-dien-3beta-ol <=> Zymosterone. 4alpha-Carboxy-5alpha-cholesta-8,24-dien-3beta-ol + NADP+ <=> Zymosterone + NADPH + H+ + CO2 (R12404, EC 1.1.1.170). Catalysed by sterol-4alpha-carboxylate 3-dehydrogenase (decarboxylating): NSDHL.
(12) Zymosterone <=> Zymosterol. Zymosterone + NADPH + H+ <=> Zymosterol + NADP+ (R12405, EC 1.1.1.270). Catalysed by 17beta-estradiol 17-dehydrogenase / 3beta-hydroxysteroid 3-dehydrogenase: HSD17B7.
(13) Zymosterol <=> Fecosterol. Reaction R04427. No gene is listed for this step.
(14) Fecosterol => Episterol. Reaction R07497. No gene is listed for this step.
(15) Episterol <=> 5-Dehydroepisterol. Reaction R07491. No gene is listed for this step.
(16) 5-Dehydroepisterol <=> Ergosta-5,7,22,24(28)-tetraen-3beta-ol. Reaction R07506. No gene is listed for this step.
(17) Ergosta-5,7,22,24(28)-tetraen-3beta-ol <=> Ergosterol. Reaction R05641. No gene is listed for this step.
(18) Ergosterol => Vitamin D2. Ergosterol + hn <=> Vitamin D2 (R03677). Non-enzymatic.

## Reaction sequence 4 (genes listed for only part of it)
(1) D-Ribulose 1,5-bisphosphate <=> 2-Phosphoglycolate + 3-Phospho-D-glycerate. Reaction R03140. No gene is listed for this step.
(2) 2-Phosphoglycolate <=> Glycolate. 2-Phosphoglycolate + H2O <=> Glycolate + Orthophosphate (R01334, EC 3.1.3.18). Catalysed by phosphoglycolate phosphatase: PGP (127543430).
(3) Glycolate + Oxygen <=> Glyoxylate + Hydrogen peroxide (R00475, EC 1.1.3.15). Catalysed by (S)-2-hydroxy-acid oxidase: HAO1 (127548501), HAO2 (127559199).
(4) Hydrogen peroxide <=> Oxygen. 2 Hydrogen peroxide <=> Oxygen + 2 H2O (R00009, EC 1.11.1.6). Catalysed by catalase: CAT (127539793).
(5) From the product of step 3: Glyoxylate + L-Glutamate <=> 2-Oxoglutarate + Glycine. Glycine + 2-Oxoglutarate <=> Glyoxylate + L-Glutamate (R00372, EC 2.6.1.44). Catalysed by alanine-glyoxylate transaminase / (R)-3-amino-2-methylpropionate-pyruvate transaminase: AGXT2 (127556491); alanine-glyoxylate transaminase / serine-glyoxylate transaminase / serine-pyruvate transaminase: AGXT (127558364).
  Alternative to step 5: Glyoxylate => Glycine. L-Alanine + Glyoxylate <=> Pyruvate + Glycine (R00369, EC 2.6.1.44). Catalysed by alanine-glyoxylate transaminase / (R)-3-amino-2-methylpropionate-pyruvate transaminase: AGXT2; alanine-glyoxylate transaminase / serine-glyoxylate transaminase / serine-pyruvate transaminase: AGXT.
(6) Glycine <=> L-Serine. 5,10-Methylenetetrahydrofolate + Glycine + H2O <=> Tetrahydrofolate + L-Serine (R00945, EC 2.1.2.1). Catalysed by glycine hydroxymethyltransferase: SHMT2 (127564200).
(7) L-Serine + Glyoxylate <=> Hydroxypyruvate + Glycine (R00588, EC 2.6.1.45). Catalysed by alanine-glyoxylate transaminase / serine-glyoxylate transaminase / serine-pyruvate transaminase: AGXT.
(8) Hydroxypyruvate <=> D-Glycerate. D-Glycerate + NAD+ <=> Hydroxypyruvate + NADH + H+ (R01388, EC 1.1.1.81). Catalysed by glyoxylate/hydroxypyruvate reductase: GRHPR (127561005). Alternatively: D-Glycerate + NADP+ <=> Hydroxypyruvate + NADPH + H+ (R01392, EC 1.1.1.79, 1.1.1.81). Catalysed by glyoxylate/hydroxypyruvate reductase: GRHPR.
(9) D-Glycerate <=> 3-Phospho-D-glycerate. Reaction R01514. No gene is listed for this step.
(10) From the product of step 7: Glycine <=> Ammonia. Glycine + Tetrahydrofolate + NAD+ <=> 5,10-Methylenetetrahydrofolate + Ammonia + CO2 + NADH + H+ (R01221, EC 1.4.1.27). Catalysed by glycine cleavage system P protein (glycine dehydrogenase): GLDC (127555316); dihydrolipoyl dehydrogenase: DLD (127564815); glycine cleavage system T protein (aminomethyltransferase): AMT (127554801); glycine cleavage system H protein: GCSH (127548666).

## Reaction sequence 5 (genes listed for only part of it)
(1) L-Glutamate <=> L-Glutamyl-tRNA(Glu). tRNA(Glu) + L-Glutamate + ATP <=> L-Glutamyl-tRNA(Glu) + Diphosphate + AMP (R05578, EC 6.1.1.17). Catalysed by glutamyl-tRNA synthetase: EARS2 (127540179); bifunctional glutamyl/prolyl-tRNA synthetase: EPRS1 (127562505).
(2) L-Glutamyl-tRNA(Glu) <=> (S)-4-Amino-5-oxopentanoate. Reaction R04109. No gene is listed for this step.
(3) (S)-4-Amino-5-oxopentanoate <=> 5-Aminolevulinate. Reaction R02272. No gene is listed for this step.
(4) 5-Aminolevulinate <=> Porphobilinogen. Reaction R00036. No gene is listed for this step.
(5) Porphobilinogen <=> Hydroxymethylbilane. Reaction R00084. No gene is listed for this step.
(6) Hydroxymethylbilane <=> Uroporphyrinogen III. Hydroxymethylbilane <=> Uroporphyrinogen III + H2O (R03165, EC 4.2.1.75). Catalysed by uroporphyrinogen-III synthase: UROS (127552192).
(7) Uroporphyrinogen III <=> Coproporphyrinogen III. Uroporphyrinogen III <=> Coproporphyrinogen III + 4 CO2 (R03197, EC 4.1.1.37). Catalysed by uroporphyrinogen decarboxylase: UROD (127563422).
(8) Coproporphyrinogen III <=> Protoporphyrinogen IX. Coproporphyrinogen III + Oxygen <=> Protoporphyrinogen IX + 2 CO2 + 2 H2O (R03220, EC 1.3.3.3). Catalysed by coproporphyrinogen III oxidase: CPOX (127553589).
(9) Protoporphyrinogen IX <=> Protoporphyrin. Protoporphyrinogen IX + 3 Oxygen <=> Protoporphyrin + 3 Hydrogen peroxide (R03222, EC 1.3.3.4). Catalysed by protoporphyrinogen/coproporphyrinogen III oxidase: PPOX (127562482).
(10) Protoporphyrin <=> Heme. Protoporphyrin + Fe2+ <=> Heme + 2 H+ (R00310, EC 4.98.1.1). Catalysed by protoporphyrin/coproporphyrin ferrochelatase: FECH (127543473).

## Reaction sequence 6 (genes listed for only part of it)
(1) Ammonia <=> L-Glutamine. ATP + L-Glutamate + Ammonia <=> ADP + Orthophosphate + L-Glutamine (R00253, EC 6.3.1.2). Catalysed by glutamine synthetase: GLUL (127562827).
(2) L-Glutamine <=> Carbamoyl phosphate. 2 ATP + L-Glutamine + HCO3- + H2O <=> 2 ADP + Orthophosphate + L-Glutamate + Carbamoyl phosphate (R00575, EC 6.3.5.5). Catalysed by carbamoyl-phosphate synthase / aspartate carbamoyltransferase / dihydroorotase: CAD (127548741).
(3) Carbamoyl phosphate <=> L-Citrulline. Carbamoyl phosphate + L-Ornithine <=> Orthophosphate + L-Citrulline (R01398, EC 2.1.3.3). Catalysed by ornithine carbamoyltransferase: OTC (127553924).
(4) L-Citrulline <=> N-(L-Arginino)succinate. ATP + L-Citrulline + L-Aspartate <=> AMP + Diphosphate + N-(L-Arginino)succinate (R01954, EC 6.3.4.5). Catalysed by argininosuccinate synthase: ASS1 (127550903).
(5) N-(L-Arginino)succinate <=> L-Arginine. N-(L-Arginino)succinate <=> Fumarate + L-Arginine (R01086, EC 4.3.2.1). Catalysed by argininosuccinate lyase: ASL (127558755).
(6) L-Arginine <=> CO2 + Ammonia. Reaction R13308. No gene is listed for this step.

## Reaction sequence 7 (genes listed for only part of it)
(1) Acetyl-CoA + Oxaloacetate <=> Citrate. Citrate + CoA <=> Acetyl-CoA + H2O + Oxaloacetate (R00351, EC 2.3.3.1). Catalysed by citrate synthase: CS (127539125).
(2) Citrate <=> cis-Aconitate. Citrate <=> cis-Aconitate + H2O (R01325, EC 4.2.1.3). Catalysed by aconitate hydratase: ACO2 (127538424).
(3) cis-Aconitate <=> Isocitrate. Isocitrate <=> cis-Aconitate + H2O (R01900, EC 4.2.1.3). Catalysed by aconitate hydratase: ACO2.
(4) Isocitrate <=> Glyoxylate. Reaction R00479. No gene is listed for this step.
(5) Acetyl-CoA + Glyoxylate => (S)-Malate. Reaction R00472 or R00473 then R10612. No gene is listed for this step.
(6) (S)-Malate <=> Oxaloacetate. (S)-Malate + NAD+ <=> Oxaloacetate + NADH + H+ (R00342, EC 1.1.1.37). Catalysed by malate dehydrogenase: MDH1 (127548129); malate dehydrogenase: MDH2 (127558658).

## Further reactions
  Obtusifoliol <=> 4alpha-Methyl-5alpha-ergosta-8,14,24(28)-trien-3beta-ol. Obtusifoliol + 3 [Reduced NADPH---hemoprotein reductase] + 3 Oxygen <=> 4alpha-Methyl-5alpha-ergosta-8,14,24(28)-trien-3beta-ol + Formate + 3 [Oxidized NADPH---hemoprotein reductase] + 4 H2O (R05731, EC 1.14.14.154). Catalysed by sterol 14alpha-demethylase: 127564782.
  4alpha-Methyl-5alpha-ergosta-8,14,24(28)-trien-3beta-ol <=> 4alpha-Methylfecosterol. 4alpha-Methyl-5alpha-ergosta-8,14,24(28)-trien-3beta-ol + NADPH + H+ <=> 4alpha-Methylfecosterol + NADP+ (R07483, EC 1.3.1.70). Catalysed by Delta14-sterol reductase: TM7SF2.
  4alpha-Methylfecosterol <=> 24-Methylenelophenol (R07484, EC 5.3.3.5). Catalysed by cholestenol Delta-isomerase: EBP (127542459).
  5-Dehydroavenasterol <=> Isofucosterol (R07487, EC 1.3.1.21). Catalysed by 7-dehydrocholesterol reductase: DHCR7 (127541902).
  Isofucosterol <=> beta-Sitosterol. Isofucosterol + NADPH + H+ <=> beta-Sitosterol + NADP+ (R07488, EC 1.3.1.-). Catalysed by Delta24-sterol reductase: DHCR24 (127563270).
  5-Dehydroepisterol <=> 24-Methylenecholesterol (R07492, EC 1.3.1.21). Catalysed by 7-dehydrocholesterol reductase: DHCR7.
  24-Methylenecholesterol <=> Campesterol. 24-Methylenecholesterol + NADPH + H+ <=> Campesterol + NADP+ (R07493, EC 1.3.1.-). Catalysed by Delta24-sterol reductase: DHCR24.
  OPC8-CoA <=> trans-2-Enoyl-OPC8-CoA. OPC8-CoA + FAD <=> trans-2-Enoyl-OPC8-CoA + FADH2 (R07888, EC 1.3.3.6). Catalysed by acyl-CoA oxidase: ACOX3 (127541497), ACOX1 (127560452).
  3-Oxo-OPC8-CoA <=> OPC6-CoA. OPC6-CoA + Acetyl-CoA <=> CoA + 3-Oxo-OPC8-CoA (R07891, EC 2.3.1.16). Catalysed by acetyl-CoA acyltransferase 1: ACAA1.
  OPC6-CoA <=> trans-2-Enoyl-OPC6-CoA. OPC6-CoA + FAD <=> trans-2-Enoyl-OPC6-CoA + FADH2 (R07892, EC 1.3.3.6). Catalysed by acyl-CoA oxidase: ACOX3, ACOX1.
  3-Oxo-OPC6-CoA <=> OPC4-CoA. OPC4-CoA + Acetyl-CoA <=> CoA + 3-Oxo-OPC6-CoA (R07895, EC 2.3.1.16). Catalysed by acetyl-CoA acyltransferase 1: ACAA1.
  OPC4-CoA <=> trans-2-Enoyl-OPC4-CoA. OPC4-CoA + FAD <=> trans-2-Enoyl-OPC4-CoA + FADH2 (R07896, EC 1.3.3.6). Catalysed by acyl-CoA oxidase: ACOX3, ACOX1.
  3-Oxo-OPC4-CoA <=> (+)-7-Isojasmonic acid CoA. (+)-7-Isojasmonic acid CoA + Acetyl-CoA <=> CoA + 3-Oxo-OPC4-CoA (R07899, EC 2.3.1.16). Catalysed by acetyl-CoA acyltransferase 1: ACAA1.
  3-Methyl-2-oxobutanoic acid <=> L-Valine. L-Valine + 2-Oxoglutarate <=> 3-Methyl-2-oxobutanoic acid + L-Glutamate (R01214, EC 2.6.1.42). Catalysed by branched-chain amino acid aminotransferase: BCAT1 (127537943).
  (S)-3-Methyl-2-oxopentanoic acid <=> L-Isoleucine. L-Isoleucine + 2-Oxoglutarate <=> (S)-3-Methyl-2-oxopentanoic acid + L-Glutamate (R02199, EC 2.6.1.42). Catalysed by branched-chain amino acid aminotransferase: BCAT1.
  Riboflavin <=> FMN. ATP + Riboflavin <=> ADP + FMN (R00549, EC 2.7.1.26). Catalysed by riboflavin kinase: 127549732, RFK (127562685).
  FMN <=> FAD. ATP + FMN <=> Diphosphate + FAD (R00161, EC 2.7.7.2). Catalysed by FAD synthetase: FLAD1 (127559838).
  4-Hydroxybenzoate + all-trans-Polyprenyl diphosphate <=> 4-Hydroxy-3-polyprenylbenzoate. all-trans-Polyprenyl diphosphate + 4-Hydroxybenzoate <=> 4-Hydroxy-3-polyprenylbenzoate + Diphosphate (R05000, EC 2.5.1.39). Catalysed by 4-hydroxybenzoate polyprenyltransferase: COQ2 (127540007).
  2-Methoxy-6-all-trans-polyprenyl-1,4-benzoquinol <=> 5-Methoxy-2-methyl-3-(all-trans-polyprenyl)benzene-1,4-diol. S-Adenosyl-L-methionine + 2-Methoxy-6-all-trans-polyprenyl-1,4-benzoquinol <=> S-Adenosyl-L-homocysteine + 5-Methoxy-2-methyl-3-(all-trans-polyprenyl)benzene-1,4-diol (R09737, EC 2.1.1.201). Catalysed by 2-methoxy-6-polyprenyl-1,4-benzoquinol methylase: COQ5 (127545561).
  5-Methoxy-2-methyl-3-(all-trans-polyprenyl)benzene-1,4-diol <=> 3-Demethylubiquinol. 5-Methoxy-2-methyl-3-(all-trans-polyprenyl)benzene-1,4-diol + Reduced acceptor + Oxygen <=> 3-Demethylubiquinol + Acceptor + H2O (R12067, EC 1.14.99.60). Catalysed by 3-demethoxyubiquinol 3-hydroxylase: COQ7 (127564934).
  D-Fructose 6-phosphate <=> D-Mannose 6-phosphate. D-Mannose 6-phosphate <=> D-Fructose 6-phosphate (R00772, EC 5.3.1.8). Catalysed by mannose-6-phosphate isomerase: MPI (127551974).
  D-Mannose 6-phosphate <=> D-Mannose 1-phosphate (R01818, EC 5.4.2.8). Catalysed by phosphomannomutase: PMM1 (127538428), PMM2 (127539418).
  D-Mannose 1-phosphate <=> GDP-mannose. GTP + D-Mannose 1-phosphate <=> Diphosphate + GDP-mannose (R00885, EC 2.7.7.13). Catalysed by mannose-1-phosphate guanylyltransferase: GMPPA (127553067), GMPPB (127554690).
  L-Galactose <=> L-Galactono-1,4-lactone. L-Galactose + NAD+ <=> L-Galactono-1,4-lactone + NADH + H+ (R07675, EC 1.1.1.122). Catalysed by D-threo-aldose 1-dehydrogenase: HSD17B14 (127556573).
  Glycine <=> 5-Aminolevulinate. Succinyl-CoA + Glycine <=> 5-Aminolevulinate + CoA + CO2 (R00830, EC 2.3.1.37). Catalysed by 5-aminolevulinate synthase: ALAS2 (127542475), ALAS1 (127554020).
  L-Methionine <=> S-Adenosyl-L-methionine. Orthophosphate + Diphosphate + S-Adenosyl-L-methionine <=> ATP + L-Methionine + H2O (R00177, EC 2.5.1.6). Catalysed by S-adenosylmethionine synthetase: MAT2A (127547442), MAT2B (127550169), MAT1A (127551846).
  L-Tryptophan <=> Tryptamine. L-Tryptophan <=> Tryptamine + CO2 (R00685, EC 4.1.1.105, 4.1.1.28). Catalysed by aromatic-L-amino-acid/L-tryptophan decarboxylase: DDC (127553471).
  Amylose <=> Starch (R02110, EC 2.4.1.18). Catalysed by 1,4-alpha-glucan branching enzyme: GBE1 (127553559).
  L-Aspartate <=> beta-Alanine. L-Aspartate <=> beta-Alanine + CO2 (R00489, EC 4.1.1.11, 4.1.1.15). Catalysed by glutamate decarboxylase: 127546359, GAD1 (127554560), GAD2 (127564222); sulfinoalanine decarboxylase / aspartate 1-decarboxylase: GADL1 (127538006), CSAD (127564271).
  dTDP-glucose <=> dTDP-4-oxo-6-deoxy-D-glucose. dTDP-glucose <=> dTDP-4-oxo-6-deoxy-D-glucose + H2O (R06513, EC 4.2.1.46). Catalysed by dTDP-glucose 4,6-dehydratase: TGDS (127553371).
  Phenylpyruvate <=> L-Phenylalanine. L-Phenylalanine + 2-Oxoglutarate <=> Phenylpyruvate + L-Glutamate (R00694, EC 2.6.1.1, 2.6.1.5). Catalysed by tyrosine aminotransferase: TAT (127547708); aspartate aminotransferase, cytoplasmic: GOT1 (127551774), GOT1L1 (127552398); aspartate aminotransferase, mitochondrial: GOT2 (127547644).
  24-Methylenecholesterol <=> 24-epi-Campesterol. 24-Methylenecholesterol + NADPH + H+ <=> 24-epi-Campesterol + NADP+ (R11096, EC 1.3.1.-). Catalysed by Delta24-sterol reductase: DHCR24.
  trans,trans-Farnesyl diphosphate <=> ditrans,polycis-Polyprenyl diphosphate. trans,trans-Farnesyl diphosphate + n Isopentenyl diphosphate <=> ditrans,polycis-Polyprenyl diphosphate + n Diphosphate (R05556, EC 2.5.1.87). Catalysed by ditrans,polycis-polyprenyl diphosphate synthase: DHDDS (127555648); dehydrodolichyl diphosphate syntase complex subunit NUS1: NUS1 (127562145).
  trans,trans-Farnesyl diphosphate <=> all-trans-Decaprenyl diphosphate. trans,trans-Farnesyl diphosphate + 7 Isopentenyl diphosphate <=> all-trans-Decaprenyl diphosphate + 7 Diphosphate (R09249, EC 2.5.1.91). Catalysed by decaprenyl-diphosphate synthase subunit 1: PDSS1 (127564474); decaprenyl-diphosphate synthase subunit 2: PDSS2 (127562054).
  trans,trans-Farnesyl diphosphate <=> S-Farnesyl protein. trans,trans-Farnesyl diphosphate + Protein-cysteine <=> S-Farnesyl protein + Diphosphate (R09844, EC 2.5.1.58). Catalysed by protein farnesyltransferase subunit beta: FNTB (127549627); protein farnesyltransferase/geranylgeranyltransferase type-1 subunit alpha: FNTA (127548286).
  S-Farnesyl protein <=> Protein C-terminal S-farnesyl-L-cysteine. S-Farnesyl protein + H2O <=> Protein C-terminal S-farnesyl-L-cysteine + Peptide (R09845, EC 3.4.24.84). Catalysed by STE24 endopeptidase: ZMPSTE24 (127555475); intramembrane prenyl-peptidase: RCE1 (127541893).
  Protein C-terminal S-farnesyl-L-cysteine <=> Protein C-terminal S-farnesyl-L-cysteine methyl ester. S-Adenosyl-L-methionine + Protein C-terminal S-farnesyl-L-cysteine <=> S-Adenosyl-L-homocysteine + Protein C-terminal S-farnesyl-L-cysteine methyl ester (R04496, EC 2.1.1.100). Catalysed by protein-S-isoprenylcysteine O-methyltransferase: ICMT (127555942).
  Farnesylcysteine <=> 2-trans,6-trans-Farnesal. Farnesylcysteine + Oxygen + H2O <=> 2-trans,6-trans-Farnesal + L-Cysteine + Hydrogen peroxide (R09562, EC 1.8.3.5, 1.8.3.6). Catalysed by prenylcysteine oxidase / farnesylcysteine lyase: PCYOX1 (127548194).
  Lanosterol <=> 4,4-Dimethyl-5alpha-cholesta-8,14,24-trien-3beta-ol. Lanosterol + 6 Reduced ferredoxin + 6 H+ + 3 Oxygen <=> 4,4-Dimethyl-5alpha-cholesta-8,14,24-trien-3beta-ol + Formate + 6 Oxidized ferredoxin + 4 H2O (R12323, EC 1.14.15.36). Catalysed by sterol 14alpha-demethylase: 127564782.
  Zymosterol <=> 5alpha-Cholest-8-en-3beta-ol. Zymosterol + NADPH + H+ <=> 5alpha-Cholest-8-en-3beta-ol + NADP+ (R07498, EC 1.3.1.72). Catalysed by Delta24-sterol reductase: DHCR24.
  Acyl-carrier protein + Malonyl-CoA <=> Malonyl-[acyl-carrier protein]. Malonyl-CoA + Acyl-carrier protein <=> CoA + Malonyl-[acyl-carrier protein] (R01626, EC 2.3.1.39). Catalysed by [acyl-carrier-protein] S-malonyltransferase: MCAT (127538470).
  Acetyl-CoA + Oxaloacetate <=> Citrate. ATP + Citrate + CoA <=> ADP + Orthophosphate + Acetyl-CoA + Oxaloacetate (R00352, EC 2.3.3.8). Catalysed by ATP citrate (pro-S)-lyase: ACLY (127560139).
  Acetyl-CoA <=> Malonyl-CoA. ATP + Acetyl-CoA + HCO3- <=> ADP + Orthophosphate + Malonyl-CoA (R00742, EC 6.4.1.2). Catalysed by acetyl-CoA carboxylase / biotin carboxylase 2: ACACB (127545590); acetyl-CoA carboxylase / biotin carboxylase 1: ACACA (127559918).
  Acetaldehyde <=> Acetate. Acetaldehyde + NAD+ + H2O <=> Acetate + NADH + H+ (R00710, EC 1.2.1.3). Catalysed by aldehyde dehydrogenase (NAD+): ALDH2 (127545479), ALDH16A1 (127556545), ALDH3A2 (127558784), ALDH1B1 (127560856); aldehyde dehydrogenase family 9 member A1: ALDH9A1 (127562963); aldehyde dehydrogenase family 7 member A1: ALDH7A1 (127560239).
  Acetate <=> Acetyl-CoA. ATP + Acetate + CoA <=> AMP + Diphosphate + Acetyl-CoA (R00235, EC 6.2.1.1). Catalysed by acetyl-CoA synthetase: ACSS1 (127548417), ACSS2 (127550345).
  Propanoyl-CoA + Acetyl-CoA <=> 2-Methylacetoacetyl-CoA. Propanoyl-CoA + Acetyl-CoA <=> CoA + 2-Methylacetoacetyl-CoA (R00927, EC 2.3.1.16). Catalysed by acetyl-CoA acyltransferase 2: ACAA2; acetyl-CoA acyltransferase: HADHB; acetyl-CoA acyltransferase 1: ACAA1.
  cis-beta-D-Glucosyl-2-hydroxycinnamate <=> cis-2-Hydroxycinnamate. cis-beta-D-Glucosyl-2-hydroxycinnamate + H2O <=> cis-2-Hydroxycinnamate + D-Glucose (R04998, EC 3.2.1.21). Catalysed by beta-glucosidase: 127540253.
  Acetaldehyde <=> Acetate. Acetaldehyde + NADP+ + H2O <=> Acetate + NADPH + H+ (R00711, EC 1.2.1.5). Catalysed by aldehyde dehydrogenase (NAD(P)+): ALDH3B1 (127542054), 127542135, 127558786.
  Very-long-chain acyl-CoA + Malonyl-CoA <=> Very-long-chain 3-oxoacyl-CoA. Very-long-chain acyl-CoA + Malonyl-CoA <=> Very-long-chain 3-oxoacyl-CoA + CO2 + CoA (R10825, EC 2.3.1.199). Catalysed by elongation of very long chain fatty acids protein 6: ELOVL6 (127540421); elongation of very long chain fatty acids protein 2: ELOVL2 (127544173); elongation of very long chain fatty acids protein 5: ELOVL5 (127561859); elongation of very long chain fatty acids protein 1: ELOVL1 (127563464); elongation of very long chain fatty acids protein 3: ELOVL3 (127551514); elongation of very long chain fatty acids protein 4: ELOVL4 (127561941); elongation of very long chain fatty acids protein 7: ELOVL7 (127557766).
  Malonyl-CoA <=> Dodecanoyl-[acyl-carrier protein]. Malonyl-CoA + Acetyl-CoA <=> Dodecanoyl-[acyl-carrier protein] (R11671). Catalysed by [acyl-carrier-protein] S-malonyltransferase: MCAT.
  4-Hydroxybenzoate + all-trans-Nonaprenyl diphosphate <=> 3-Nonaprenyl-4-hydroxybenzoate. all-trans-Nonaprenyl diphosphate + 4-Hydroxybenzoate <=> Diphosphate + 3-Nonaprenyl-4-hydroxybenzoate (R07273, EC 2.5.1.39). Catalysed by 4-hydroxybenzoate polyprenyltransferase: COQ2.
  (9Z,12Z,15Z)-Octadecatrienoic acid <=> Stearidonic acid. (9Z,12Z,15Z)-Octadecatrienoic acid + Reduced acceptor + Oxygen <=> Stearidonic acid + Acceptor + 2 H2O (R07861, EC 1.14.19.-). Catalysed by acyl-CoA 6-desaturase (Delta-6 desaturase): FADS2 (127541862).
  L-Aspartate <=> Oxaloacetate. L-Aspartate + 2-Oxoglutarate <=> Oxaloacetate + L-Glutamate (R00355, EC 2.6.1.1). Catalysed by aspartate aminotransferase, cytoplasmic: GOT1, GOT1L1; aspartate aminotransferase, mitochondrial: GOT2.
  Pyruvate <=> Phosphoenolpyruvate. ATP + Pyruvate <=> ADP + Phosphoenolpyruvate (R00200, EC 2.7.1.40). Catalysed by pyruvate kinase: PKM (127551836); pyruvate kinase isozymes R/L: PKLR (127559819).
  Pyruvate <=> Acetyl-CoA. Pyruvate + CoA + NAD+ <=> Acetyl-CoA + CO2 + NADH + H+ (R00209, EC 1.2.1.104). Catalysed by pyruvate dehydrogenase E1 component subunit alpha: PDHA1 (127553984), 127562789; pyruvate dehydrogenase E1 component subunit beta: PDHB (127550698); dihydrolipoyl dehydrogenase: DLD; pyruvate dehydrogenase E2 component (dihydrolipoyllysine-residue acetyltransferase): DLAT (127554977).
  Oxaloacetate <=> Phosphoenolpyruvate. GTP + Oxaloacetate <=> GDP + Phosphoenolpyruvate + CO2 (R00431, EC 4.1.1.32). Catalysed by phosphoenolpyruvate carboxykinase (GTP): PCK1 (127548953), PCK2 (127551073).
  Oxaloacetate <=> Phosphoenolpyruvate. ITP + Oxaloacetate <=> IDP + Phosphoenolpyruvate + CO2 (R00726, EC 4.1.1.32). Catalysed by phosphoenolpyruvate carboxykinase (GTP): PCK1, PCK2.
  Sinapyl alcohol <=> Syringyl lignin (R03919, EC 1.11.1.7). Catalysed by peroxiredoxin 6: PRDX6 (127562893).
  3,4-Dihydroxy-L-phenylalanine <=> Dopamine. 3,4-Dihydroxy-L-phenylalanine <=> Dopamine + CO2 (R02080, EC 4.1.1.28). Catalysed by aromatic-L-amino-acid/L-tryptophan decarboxylase: DDC.
  Dopamine <=> 3,4-Dihydroxyphenylacetaldehyde. Dopamine + H2O + Oxygen <=> 3,4-Dihydroxyphenylacetaldehyde + Ammonia + Hydrogen peroxide (R04300, EC 1.4.3.21, 1.4.3.4). Catalysed by monoamine oxidase: 127553902, 127553905; primary-amine oxidase: AOC3 (127560093), AOC2 (127560101).
  L-Tyrosine <=> 3-(4-Hydroxyphenyl)pyruvate. L-Tyrosine + H2O + Oxygen <=> 3-(4-Hydroxyphenyl)pyruvate + Ammonia + Hydrogen peroxide (R00729, EC 1.4.3.2). Catalysed by L-amino-acid oxidase: 127555560, 127555562, IL4I1 (127556598), 127560775.
  L-Tyrosine <=> 3,4-Dihydroxy-L-phenylalanine. L-Tyrosine + Oxygen <=> 3,4-Dihydroxy-L-phenylalanine + H2O (R00731, EC 1.14.18.1). Catalysed by tyrosinase: TYR (127555166).
  L-Tyrosine <=> 3-(4-Hydroxyphenyl)pyruvate. L-Tyrosine + 2-Oxoglutarate <=> 3-(4-Hydroxyphenyl)pyruvate + L-Glutamate (R00734, EC 2.6.1.1, 2.6.1.5). Catalysed by tyrosine aminotransferase: TAT; aspartate aminotransferase, cytoplasmic: GOT1, GOT1L1; aspartate aminotransferase, mitochondrial: GOT2.
  L-Tyrosine <=> Tyramine. L-Tyrosine <=> Tyramine + CO2 (R00736, EC 4.1.1.28). Catalysed by aromatic-L-amino-acid/L-tryptophan decarboxylase: DDC.
  Tyramine <=> Dopamine. Tyramine + Oxygen + NADH + H+ <=> Dopamine + NAD+ + H2O (R02383, EC 1.14.18.1). Catalysed by tyrosinase: TYR.
  L-Tyrosine <=> 3,4-Dihydroxy-L-phenylalanine. L-Tyrosine + Tetrahydrobiopterin + Oxygen <=> 3,4-Dihydroxy-L-phenylalanine + 4a-Hydroxytetrahydrobiopterin (R07212, EC 1.14.16.2). Catalysed by tyrosine 3-monooxygenase: TH (127540567).
  Coniferyl alcohol <=> Guaiacyl lignin (R02596, EC 1.11.1.7). Catalysed by peroxiredoxin 6: PRDX6.
  4-Coumaryl alcohol <=> p-Hydroxyphenyl lignin (R04007, EC 1.11.1.7). Catalysed by peroxiredoxin 6: PRDX6.
  Dimethylallyl diphosphate <=> tRNA containing 6-isopentenyladenosine. Dimethylallyl diphosphate + tRNA adenine <=> Diphosphate + tRNA containing 6-isopentenyladenosine (R01122, EC 2.5.1.75). Catalysed by tRNA dimethylallyltransferase: TRIT1 (127555467).
  Menaquinone <=> Menaquinol. Menaquinone + H+ + NADH <=> Menaquinol + NAD+ (R02964, EC 1.6.5.2). Catalysed by NAD(P)H dehydrogenase (quinone): NQO1 (127547733).
  Menaquinol <=> 2,3-Epoxymenaquinone. 2,3-Epoxymenaquinone + Gla protein + H2O <=> Menaquinol + Gla protein precursor + CO2 + Oxygen (R09991, EC 4.1.1.90). Catalysed by vitamin K-dependent gamma-carboxylase: GGCX (127547440).
  Phylloquinol <=> Phylloquinone. Phylloquinone + NADH + H+ <=> Phylloquinol + NAD+ (R03816, EC 1.6.5.2). Catalysed by NAD(P)H dehydrogenase (quinone): NQO1.
  Phylloquinol <=> Vitamin K1 epoxide. Gla protein + Vitamin K1 epoxide + H2O <=> Gla protein precursor + Phylloquinol + CO2 + Oxygen (R05144, EC 4.1.1.90). Catalysed by vitamin K-dependent gamma-carboxylase: GGCX.
  L-Histidine <=> Histamine. L-Histidine <=> Histamine + CO2 (R01167, EC 4.1.1.22). Catalysed by histidine decarboxylase: HDC (127551140).
  2-Oxoglutarate <=> Succinyl-CoA. 2-Oxoglutarate + CoA + NAD+ <=> Succinyl-CoA + CO2 + NADH + H+ (R08549, EC 1.2.1.105). Catalysed by dihydrolipoyl dehydrogenase: DLD; 2-oxoglutarate dehydrogenase E2 component (dihydrolipoamide succinyltransferase): DLST (127549491).
  L-Glutamate <=> L-Glutamyl 5-phosphate. ATP + L-Glutamate <=> ADP + L-Glutamyl 5-phosphate (R00239, EC 2.7.2.11). Catalysed by delta-1-pyrroline-5-carboxylate synthetase: ALDH18A1 (127551726).
  L-Glutamate <=> N-Acetyl-L-glutamate. Acetyl-CoA + L-Glutamate <=> CoA + N-Acetyl-L-glutamate (R00259, EC 2.3.1.1). Catalysed by N-acetylglutamate synthase: NAGS (127560330).
  Uroporphyrinogen I <=> Coproporphyrinogen I. Uroporphyrinogen I <=> Coproporphyrinogen I + 4 CO2 (R04972, EC 4.1.1.37). Catalysed by uroporphyrinogen decarboxylase: UROD.
  Coproporphyrinogen III <=> Coproporphyrin III. Coproporphyrinogen III + 3 Oxygen <=> Coproporphyrin III + 3 Hydrogen peroxide (R04178, EC 1.3.3.15). Catalysed by protoporphyrinogen/coproporphyrinogen III oxidase: PPOX.
  Heme <=> Biliverdin. Heme + 3 [Reduced NADPH---hemoprotein reductase] + 3 Oxygen <=> Biliverdin + CO + Fe2+ + 3 [Oxidized NADPH---hemoprotein reductase] + 3 H2O (R00311, EC 1.14.14.18). Catalysed by heme oxygenase 1: HMOX1 (127538092); heme oxygenase 2: HMOX2 (127540062).
  Heme <=> Heme O. Heme + H2O + trans,trans-Farnesyl diphosphate <=> Heme O + Diphosphate (R07411, EC 2.5.1.141). Catalysed by heme o synthase: 127560755.
  Heme O <=> Heme A. Heme O + H2O + 2 Acceptor <=> Heme A + 2 Reduced acceptor (R07412, EC 1.17.99.9). Catalysed by heme a synthase: COX15 (127551779).
  3-Phospho-D-glycerate <=> 3-Phospho-D-glyceroyl phosphate. ATP + 3-Phospho-D-glycerate <=> ADP + 3-Phospho-D-glyceroyl phosphate (R01512, EC 2.7.2.3). Catalysed by phosphoglycerate kinase: PGK1 (127543079), 127562014.
  3-Phospho-D-glycerate <=> 3-Phosphonooxypyruvate. 3-Phospho-D-glycerate + NAD+ <=> 3-Phosphonooxypyruvate + NADH + H+ (R01513, EC 1.1.1.95). Catalysed by D-3-phosphoglycerate dehydrogenase / 2-oxoglutarate reductase: PHGDH (127559196).
  L-Serine <=> Pyruvate. L-Serine <=> Pyruvate + Ammonia (R00220, EC 4.3.1.17, 4.3.1.19). Catalysed by threonine dehydratase: 127546963; L-serine/L-threonine ammonia-lyase: SDS (127545504), SDSL (127545506).
  L-Serine <=> O-Phospho-L-serine. O-Phospho-L-serine + H2O <=> L-Serine + Orthophosphate (R00582, EC 3.1.3.3). Catalysed by phosphoserine phosphatase: PSPH (127558747).
  O-Phospho-L-serine <=> 3-Phosphonooxypyruvate. O-Phospho-L-serine + 2-Oxoglutarate <=> 3-Phosphonooxypyruvate + L-Glutamate (R04173, EC 2.6.1.52). Catalysed by phosphoserine aminotransferase: PSAT1 (127541303).
  L-Serine <=> L-Cysteine. L-Serine + Hydrogen sulfide <=> L-Cysteine + H2O (R00891, EC 4.2.1.22). Catalysed by cystathionine beta-synthase: CBS (127553792).
  L-Serine <=> L-Cystathionine. L-Serine + L-Homocysteine <=> L-Cystathionine + H2O (R01290, EC 4.2.1.22). Catalysed by cystathionine beta-synthase: CBS.
  L-Cystathionine <=> L-Cysteine. L-Cystathionine + H2O <=> L-Cysteine + Ammonia + 2-Oxobutanoate (R01001, EC 4.4.1.1). Catalysed by cystathionine gamma-lyase: CTH (127563164).
  L-Cystathionine <=> L-Homocysteine. L-Cystathionine + H2O <=> L-Homocysteine + Ammonia + Pyruvate (R01286, EC 4.4.1.13). Catalysed by kynurenine---oxoglutarate transaminase / cysteine-S-conjugate beta-lyase / glutamine---phenylpyruvate transaminase: KYAT1 (127550865), KYAT3 (127563100).
  L-Homocysteine <=> L-Methionine. 5-Methyltetrahydrofolate + L-Homocysteine <=> Tetrahydrofolate + L-Methionine (R00946, EC 2.1.1.13). Catalysed by 5-methyltetrahydrofolate--homocysteine methyltransferase: MTR (127559624).
  2-Oxo-5-methylthiopentanoic acid <=> Homomethionine. 2-Oxo-5-methylthiopentanoic acid + L-Amino acid <=> Homomethionine + 2-Oxo acid (R08622, EC 2.6.1.-). Catalysed by branched-chain amino acid aminotransferase: BCAT1.
  L-Homocysteine <=> L-Methionine. Betaine + L-Homocysteine <=> N,N-Dimethylglycine + L-Methionine (R02821, EC 2.1.1.5). Catalysed by betaine-homocysteine S-methyltransferase: 127558468.
  L-Homocysteine <=> L-Methionine. S-Methyl-L-methionine + L-Homocysteine <=> 2 L-Methionine (R11063, EC 2.1.1.10). Catalysed by homocysteine S-methyltransferase: 127558484.
  D-Glycerate <=> 2-Phospho-D-glycerate. D-Glycerate + ATP <=> 2-Phospho-D-glycerate + ADP (R08572, EC 2.7.1.165). Catalysed by glycerate 2-kinase: GLYCTK (127554026).
  2-Phospho-D-glycerate <=> Phosphoenolpyruvate. 2-Phospho-D-glycerate <=> Phosphoenolpyruvate + H2O (R00658, EC 4.2.1.11). Catalysed by enolase 1/2/3: ENO2 (127539235), 127555910, 127555911, 127557899, ENO3 (127560942), 127562159; enolase 4: ENO4 (127551617).
  2-Phospho-D-glycerate <=> 3-Phospho-D-glycerate (R01518, EC 5.4.2.11). Catalysed by 2,3-bisphosphoglycerate-dependent phosphoglycerate mutase: PGAM1 (127551749); bisphosphoglycerate/phosphoglycerate mutase: BPGM (127539411).
  Ammonia <=> L-Glutamine. L-Glutamine + H2O <=> L-Glutamate + Ammonia (R00256, EC 3.5.1.2, 6.3.5.5). Catalysed by glutaminase: GLS (127554460), GLS2 (127564576); carbamoyl-phosphate synthase / aspartate carbamoyltransferase / dihydroorotase: CAD.
  L-Proline <=> (S)-1-Pyrroline-5-carboxylate. L-Proline + Quinone <=> (S)-1-Pyrroline-5-carboxylate + Hydroquinone (R01253, EC 1.5.5.2). Catalysed by proline dehydrogenase: PRODH (127545770).
  ATP + Glycerol <=> ADP + sn-Glycerol 3-phosphate (R00847, EC 2.7.1.30). Catalysed by glycerol kinase: 127543260, GK (127553937).
  ATP + Glycerone <=> ADP + Glycerone phosphate (R01011, EC 2.7.1.29). Catalysed by triose/dihydroxyacetone kinase / FAD-AMP lyase (cyclizing): TKFC (127539826).
  ADP <=> ATP. ATP + H2O <=> ADP + Orthophosphate (R00086, EC 3.6.1.15, 3.6.1.5, 3.6.1.-). Catalysed by adenosinetriphosphatase: ENTPD2 (127549110); apyrase: 127549065, ENTPD8 (127549100), ENTPD1 (127551728), ENTPD3 (127564636); nucleoside-triphosphatase: NTPCR (127559655).
  ATP + 1-Acylglycerol <=> ADP + 1-Acyl-sn-glycerol 3-phosphate (R02757, EC 2.7.1.94). Catalysed by acylglycerol kinase: AGK (127538292).
  Links 1-Acylglycerol and Glycerol. 1-Acylglycerol + H2O <=> Glycerol + Fatty acid (R01351, EC 3.1.1.23). Catalysed by acylglycerol lipase: MGLL (127552915); abhydrolase domain-containing protein 16A: ABHD16A (127561067).
  Links Glycerol and D-Glyceraldehyde. Glycerol + NAD+ <=> D-Glyceraldehyde + NADH + H+ (R01036, EC 1.1.1.21). Catalysed by aldehyde reductase: AKR1B1 (127564178).
  Links D-Glyceraldehyde and D-Glycerate. D-Glyceraldehyde + NAD+ + H2O <=> D-Glycerate + NADH + H+ (R01752, EC 1.2.1.3). Catalysed by aldehyde dehydrogenase (NAD+): ALDH2, ALDH16A1, ALDH3A2, ALDH1B1; aldehyde dehydrogenase family 9 member A1: ALDH9A1; aldehyde dehydrogenase family 7 member A1: ALDH7A1.
  Links Glycerol and Triacylglycerol. Glycerol + Fatty acid <=> Triacylglycerol (R01350, EC 3.1.1.34). Catalysed by lipoprotein lipase: LPL (127548298).

The pathway described above: Biosynthesis of secondary metabolites - Antechinus flavipes (yellow-footed antechinus)
KEGG pathway afz01110
Class: Pathway map
